Microbial metabolism in diverse environments - Pseudomonas synxantha LBUM223 (part 1 of 2)
KEGG pathway pfb01120
Organism: Pseudomonas synxantha LBUM223 (Prokaryotes > Bacteria > other Gammaproteobacteria > Pseudomonas)
Genes are placed on KEGG's reference pathway by orthology. The organism may not use every step.
Class: Pathway map

Pentose phosphate pathway (Pentose phosphate cycle) (module M00004, complete in this genome):
Step 1: beta-D-Glucose 6-phosphate <=> D-Glucono-1,5-lactone 6-phosphate. beta-D-Glucose 6-phosphate + NADP+ <=> D-Glucono-1,5-lactone 6-phosphate + NADPH + H+ (R02736, EC 1.1.1.363, 1.1.1.49). Catalysed by glucose-6-phosphate 1-dehydrogenase: VO64_1693, VO64_5780. Alternatively: beta-D-Glucose 6-phosphate + NAD+ <=> D-Glucono-1,5-lactone 6-phosphate + NADH + H+ (R10907, EC 1.1.1.363). Catalysed by glucose-6-phosphate 1-dehydrogenase: VO64_1693, VO64_5780.
Step 2: D-Glucono-1,5-lactone 6-phosphate <=> 6-Phospho-D-gluconate. D-Glucono-1,5-lactone 6-phosphate + H2O <=> 6-Phospho-D-gluconate (R02035, EC 3.1.1.31). Catalysed by 6-phosphogluconolactonase: VO64_1692; 6-phosphogluconolactonase: VO64_0628.
Step 3: 6-Phospho-D-gluconate <=> D-Ribulose 5-phosphate. 6-Phospho-D-gluconate + NADP+ <=> D-Ribulose 5-phosphate + CO2 + NADPH + H+ (R01528, EC 1.1.1.44). Catalysed by 6-phosphogluconate dehydrogenase: VO64_5779. Alternatively: 6-Phospho-D-gluconate + NAD+ <=> D-Ribulose 5-phosphate + CO2 + NADH + H+ (R10221, EC 1.1.1.343). Catalysed by 6-phosphogluconate dehydrogenase: VO64_5779.
Step 4: D-Ribulose 5-phosphate <=> D-Xylulose 5-phosphate (R01529, EC 5.1.3.1). Catalysed by ribulose-phosphate 3-epimerase: VO64_2456.
Step 5: From the product of step 3: D-Ribulose 5-phosphate <=> D-Ribose 5-phosphate. D-Ribose 5-phosphate <=> D-Ribulose 5-phosphate (R01056, EC 5.3.1.6). Catalysed by ribose 5-phosphate isomerase A: VO64_2710; ribose 5-phosphate isomerase B: VO64_0735.
Step 6: D-Ribose 5-phosphate + D-Xylulose 5-phosphate <=> Sedoheptulose 7-phosphate + D-Glyceraldehyde 3-phosphate. Sedoheptulose 7-phosphate + D-Glyceraldehyde 3-phosphate <=> D-Ribose 5-phosphate + D-Xylulose 5-phosphate (R01641, EC 2.2.1.1). Catalysed by transketolase: VO64_0752, VO64_2592.
Step 7: Sedoheptulose 7-phosphate + D-Glyceraldehyde 3-phosphate <=> D-Erythrose 4-phosphate + D-Fructose 6-phosphate (R08575, EC 2.2.1.2). Catalysed by transaldolase: VO64_4727.
Step 8: D-Erythrose 4-phosphate + D-Xylulose 5-phosphate <=> D-Fructose 6-phosphate + D-Glyceraldehyde 3-phosphate. D-Fructose 6-phosphate + D-Glyceraldehyde 3-phosphate <=> D-Erythrose 4-phosphate + D-Xylulose 5-phosphate (R01067, EC 2.2.1.1). Catalysed by transketolase: VO64_0752, VO64_2592.
Step 9: D-Fructose 6-phosphate <=> alpha-D-Glucose 6-phosphate. alpha-D-Glucose 6-phosphate <=> D-Fructose 6-phosphate (R13199, EC 5.3.1.9). Catalysed by glucose-6-phosphate isomerase: VO64_2086.
Step 10: alpha-D-Glucose 6-phosphate <=> beta-D-Glucose 6-phosphate (R02739, EC 5.1.3.15, 5.3.1.9). Catalysed by glucose-6-phosphate 1-epimerase: VO64_2945; glucose-6-phosphate isomerase: VO64_2086.

Lysine degradation, bacteria, L-lysine => glutarate => succinate/acetyl-CoA (module M00957, complete in this genome):
Step 1: L-Lysine <=> 5-Aminopentanamide. L-Lysine + Oxygen <=> 5-Aminopentanamide + CO2 + H2O (R00449, EC 1.13.12.2). Catalysed by lysine 2-monooxygenase: VO64_2482, VO64_2537.
Step 2: 5-Aminopentanamide <=> 5-Aminopentanoate. 5-Aminopentanamide + H2O <=> 5-Aminopentanoate + Ammonia (R02273, EC 3.5.1.30). Catalysed by 5-aminopentanamidase: VO64_2483.
Step 3: 5-Aminopentanoate <=> 5-Oxopentanoate. 5-Aminopentanoate + 2-Oxoglutarate <=> 5-Oxopentanoate + L-Glutamate (R02274, EC 2.6.1.48). Catalysed by 4-aminobutyrate aminotransferase / (S)-3-amino-2-methylpropionate transaminase / 5-aminovalerate transaminase: VO64_4245; 5-aminovalerate/4-aminobutyrate aminotransferase: VO64_3242.
Step 4: 5-Oxopentanoate <=> Glutarate. 5-Oxopentanoate + NAD+ + H2O <=> Glutarate + NADH + H+ (R02401, EC 1.2.1.20). Catalysed by succinate-semialdehyde dehydrogenase / glutarate-semialdehyde dehydrogenase: VO64_3241.
Step 5: Glutarate + 2-Oxoglutarate <=> (S)-2-Hydroxyglutarate + Succinate. Reaction R12216. No gene is listed for this step.
Step 6: (S)-2-Hydroxyglutarate <=> 2-Oxoglutarate. (S)-2-Hydroxyglutarate + Quinone <=> 2-Oxoglutarate + Hydroquinone (R12217, EC 1.1.5.13). Catalysed by (S)-2-hydroxyglutarate dehydrogenase: VO64_0098.
Step 7: From the product of step 4: Glutarate <=> Glutaryl-CoA. Glutarate + Succinyl-CoA <=> Glutaryl-CoA + Succinate (R13035, EC 2.8.3.-). Catalysed by glutaryl-CoA transferase: VO64_3164.
Step 8: Glutaryl-CoA <=> Crotonoyl-CoA. Glutaryl-CoA + Electron-transferring flavoprotein <=> Crotonoyl-CoA + Reduced electron-transferring flavoprotein + CO2 (R02488, EC 1.3.8.6). Catalysed by glutaryl-CoA dehydrogenase: VO64_3163.
Step 9: Crotonoyl-CoA <=> (S)-3-Hydroxybutanoyl-CoA. (S)-3-Hydroxybutanoyl-CoA <=> Crotonoyl-CoA + H2O (R03026, EC 4.2.1.17). Catalysed by enoyl-CoA hydratase: VO64_0263; 3-hydroxyacyl-CoA dehydrogenase / enoyl-CoA hydratase / 3-hydroxybutyryl-CoA epimerase: VO64_1506; 3-hydroxyacyl-CoA dehydrogenase / enoyl-CoA hydratase / 3-hydroxybutyryl-CoA epimerase / enoyl-CoA isomerase: VO64_4695.
Step 10: (S)-3-Hydroxybutanoyl-CoA <=> Acetoacetyl-CoA. (S)-3-Hydroxybutanoyl-CoA + NAD+ <=> Acetoacetyl-CoA + NADH + H+ (R01975, EC 1.1.1.35). Catalysed by 3-hydroxyacyl-CoA dehydrogenase / enoyl-CoA hydratase / 3-hydroxybutyryl-CoA epimerase: VO64_1506; 3-hydroxyacyl-CoA dehydrogenase / enoyl-CoA hydratase / 3-hydroxybutyryl-CoA epimerase / enoyl-CoA isomerase: VO64_4695.
Step 11: Acetoacetyl-CoA <=> Acetyl-CoA. 2 Acetyl-CoA <=> CoA + Acetoacetyl-CoA (R00238, EC 2.3.1.16, 2.3.1.9). Catalysed by acetyl-CoA C-acetyltransferase: VO64_0261, VO64_0636, VO64_1507, VO64_3729, VO64_5328, VO64_5579; acetyl-CoA acyltransferase: VO64_4696, VO64_5223.

Methylcitrate cycle (module M00982, complete in this genome):
Step 1: Oxaloacetate + Propanoyl-CoA <=> 2-Methylcitrate. 2-Methylcitrate + CoA <=> Propanoyl-CoA + Oxaloacetate + H2O (R00931, EC 2.3.3.5). Catalysed by 2-methylcitrate synthase: VO64_4908.
Step 2: 2-Methylcitrate <=> 2-Methyl-trans-aconitate. 2-Methylcitrate <=> 2-Methyl-trans-aconitate + H2O (R11263, EC 4.2.1.117). Catalysed by 2-methylcitrate dehydratase (2-methyl-trans-aconitate forming): VO64_4909.
Step 3: 2-Methyl-trans-aconitate <=> (Z)-But-2-ene-1,2,3-tricarboxylate (R11264, EC 5.3.3.-). Catalysed by 2-methylaconitate isomerase: VO64_4910.
- Alternative to steps 2-3: 2-Methylcitrate <=> (Z)-But-2-ene-1,2,3-tricarboxylate. 2-Methylcitrate <=> (Z)-But-2-ene-1,2,3-tricarboxylate + H2O (R04424, EC 4.2.1.79). Catalysed by 2-methylcitrate dehydratase: VO64_4911.
Step 4: (Z)-But-2-ene-1,2,3-tricarboxylate <=> (2S,3R)-3-Hydroxybutane-1,2,3-tricarboxylate. (2S,3R)-3-Hydroxybutane-1,2,3-tricarboxylate <=> (Z)-But-2-ene-1,2,3-tricarboxylate + H2O (R04425, EC 4.2.1.99). Catalysed by aconitate hydratase 2 / 2-methylisocitrate dehydratase: VO64_0600; aconitate hydratase A / 2-methylisocitrate dehydratase: VO64_4683.
Step 5: (2S,3R)-3-Hydroxybutane-1,2,3-tricarboxylate <=> Succinate. (2S,3R)-3-Hydroxybutane-1,2,3-tricarboxylate <=> Pyruvate + Succinate (R00409, EC 4.1.3.30). Catalysed by isocitrate/methylisocitrate lyase: VO64_0907; methylisocitrate lyase: VO64_4907.
Step 6: Succinate <=> Fumarate. Quinone + Succinate <=> Hydroquinone + Fumarate (R02164, EC 1.3.5.1). Catalysed by succinate dehydrogenase flavoprotein subunit: VO64_1469; succinate dehydrogenase iron-sulfur subunit: VO64_1468; succinate dehydrogenase cytochrome b subunit: VO64_1471; succinate dehydrogenase membrane anchor subunit: VO64_1470.
Step 7: Fumarate <=> (S)-Malate. (S)-Malate <=> Fumarate + H2O (R01082, EC 4.2.1.2). Catalysed by fumarate hydratase, class I: VO64_1828; fumarate hydratase, class II: VO64_3956, VO64_5225.
Step 8: (S)-Malate <=> Oxaloacetate. (S)-Malate + Quinone <=> Oxaloacetate + Hydroquinone (R00361, EC 1.1.5.4). Catalysed by malate dehydrogenase (quinone): VO64_3986, VO64_4735.

Nicotinate degradation, nicotinate => fumarate (module M00622, complete in this genome):
Step 1: Nicotinate <=> 6-Hydroxynicotinate. Nicotinate + H2O + 2 Ferricytochrome <=> 6-Hydroxynicotinate + 2 Ferrocytochrome + 2 H+ (R09473, EC 1.17.2.1). Catalysed by nicotinate dehydrogenase subunit A: VO64_0129; nicotinate dehydrogenase subunit B: VO64_0130.
Step 2: 6-Hydroxynicotinate <=> 2,5-Dihydroxypyridine. 6-Hydroxynicotinate + NADH + Oxygen + H+ <=> 2,5-Dihydroxypyridine + NAD+ + CO2 + H2O (R08764, EC 1.14.13.114). Catalysed by 6-hydroxynicotinate 3-monooxygenase: VO64_0126.
Step 3: 2,5-Dihydroxypyridine <=> N-Formylmaleamic acid. 2,5-Dihydroxypyridine + Oxygen <=> N-Formylmaleamic acid (R09125, EC 1.13.11.9). Catalysed by 2,5-dihydroxypyridine 5,6-dioxygenase: VO64_0127.
Step 4: N-Formylmaleamic acid <=> Maleamate. N-Formylmaleamic acid + H2O <=> Maleamate + Formate (R09126, EC 3.5.1.106). Catalysed by N-formylmaleamate deformylase: VO64_0125.
Step 5: Maleamate <=> Maleic acid. Maleic acid + Ammonia <=> Maleamate + H2O (R03540, EC 3.5.1.107). Catalysed by maleamate amidohydrolase: VO64_0123.
Step 6: Maleic acid <=> Fumarate (R01087, EC 5.2.1.1). Catalysed by maleate isomerase: VO64_0124.

Homoprotocatechuate degradation, homoprotocatechuate => 2-oxohept-3-enedioate (module M00533, complete in this genome):
Step 1: 3,4-Dihydroxyphenylacetate <=> 2-Hydroxy-5-carboxymethylmuconate semialdehyde. 3,4-Dihydroxyphenylacetate + Oxygen <=> 2-Hydroxy-5-carboxymethylmuconate semialdehyde (R03303, EC 1.13.11.15). Catalysed by 3,4-dihydroxyphenylacetate 2,3-dioxygenase: VO64_1098.
Step 2: 2-Hydroxy-5-carboxymethylmuconate semialdehyde <=> 5-Carboxymethyl-2-hydroxymuconate. 2-Hydroxy-5-carboxymethylmuconate semialdehyde + NAD+ + H2O <=> 5-Carboxymethyl-2-hydroxymuconate + NADH + H+ (R04418, EC 1.2.1.60). Catalysed by 5-carboxymethyl-2-hydroxymuconic-semialdehyde dehydrogenase: VO64_1097.
Step 3: 5-Carboxymethyl-2-hydroxymuconate <=> 5-Carboxy-2-oxohept-3-enedioate (R04379, EC 5.3.3.10). Catalysed by 5-carboxymethyl-2-hydroxymuconate isomerase: VO64_1099.
Step 4: 5-Carboxy-2-oxohept-3-enedioate <=> 2-Hydroxyhepta-2,4-dienedioate. 5-Carboxy-2-oxohept-3-enedioate <=> 2-Hydroxyhepta-2,4-dienedioate + CO2 (R04380, EC 4.1.1.68). Catalysed by 5-oxopent-3-ene-1,2,5-tricarboxylate decarboxylase / 2-hydroxyhepta-2,4-diene-1,7-dioate isomerase: VO64_1095, VO64_1096.
Step 5: 2-Hydroxyhepta-2,4-dienedioate <=> 2-Oxohept-3-enedioate. 2-Oxohept-3-enedioate <=> 2-Hydroxyhepta-2,4-dienedioate (R04134, EC 5.3.3.-). Catalysed by 5-oxopent-3-ene-1,2,5-tricarboxylate decarboxylase / 2-hydroxyhepta-2,4-diene-1,7-dioate isomerase: VO64_1095, VO64_1096.

Entner-Doudoroff pathway, glucose-6P => glyceraldehyde-3P + pyruvate (module M00008, complete in this genome):
Step 1: beta-D-Glucose 6-phosphate <=> D-Glucono-1,5-lactone 6-phosphate. Reaction R02736 (VO64_1693, VO64_5780), as in step 1 of module M00004.
Step 2: D-Glucono-1,5-lactone 6-phosphate <=> 6-Phospho-D-gluconate. Reaction R02035 (VO64_1692, VO64_0628), as in step 2 of module M00004.
Step 3: 6-Phospho-D-gluconate <=> 2-Dehydro-3-deoxy-6-phospho-D-gluconate. 6-Phospho-D-gluconate <=> 2-Dehydro-3-deoxy-6-phospho-D-gluconate + H2O (R02036, EC 4.2.1.12). Catalysed by phosphogluconate dehydratase: VO64_1839.
Step 4: 2-Dehydro-3-deoxy-6-phospho-D-gluconate <=> D-Glyceraldehyde 3-phosphate + Pyruvate (R05605, EC 4.1.2.14). Catalysed by 2-dehydro-3-deoxyphosphogluconate aldolase / (4S)-4-hydroxy-2-oxoglutarate aldolase: VO64_1691.

Assimilatory sulfate reduction, sulfate => H2S (module M00176, complete in this genome):
Step 1: Sulfate <=> Adenylyl sulfate. ATP + Sulfate <=> Diphosphate + Adenylyl sulfate (R00529, EC 2.7.7.4). Catalysed by bifunctional enzyme CysN/CysC: VO64_3842; sulfate adenylyltransferase subunit 2: VO64_3841.
Step 2: Adenylyl sulfate <=> 3'-Phosphoadenylyl sulfate. ATP + Adenylyl sulfate <=> ADP + 3'-Phosphoadenylyl sulfate (R00509, EC 2.7.1.25). Catalysed by bifunctional enzyme CysN/CysC: VO64_3842.
Step 3: 3'-Phosphoadenylyl sulfate <=> Sulfite. Thioredoxin + 3'-Phosphoadenylyl sulfate <=> Thioredoxin disulfide + Sulfite + Adenosine 3',5'-bisphosphate (R02021, EC 1.8.4.8). Catalysed by phosphoadenosine phosphosulfate reductase: VO64_4898.
Step 4: Sulfite <=> Hydrogen sulfide. Hydrogen sulfide + 3 NADP+ + 3 H2O <=> Sulfite + 3 NADPH + 3 H+ (R00858, EC 1.8.1.2). Catalysed by sulfite reductase (NADPH) flavoprotein alpha-component: VO64_3886; sulfite reductase (NADPH) hemoprotein beta-component: VO64_5745.

Catechol ortho-cleavage, catechol => 3-oxoadipate (module M00568, complete in this genome):
Step 1: Catechol <=> cis,cis-Muconate. Catechol + Oxygen <=> cis,cis-Muconate (R00817, EC 1.13.11.1). Catalysed by catechol 1,2-dioxygenase: VO64_2030.
Step 2: cis,cis-Muconate <=> (S)-5-Oxo-2,5-dihydrofuran-2-acetate (R06989, EC 5.5.1.1). Catalysed by muconate cycloisomerase: VO64_2032.
Step 3: (S)-5-Oxo-2,5-dihydrofuran-2-acetate <=> 2-Oxo-2,3-dihydrofuran-5-acetate (R06990, EC 5.3.3.4). Catalysed by muconolactone D-isomerase: VO64_2031.
Step 4: 2-Oxo-2,3-dihydrofuran-5-acetate <=> 3-Oxoadipate. 2-Oxo-2,3-dihydrofuran-5-acetate + H2O <=> 3-Oxoadipate (R02991, EC 3.1.1.24). Catalysed by 3-oxoadipate enol-lactonase: VO64_4528, VO64_5005.

Assimilatory nitrate reduction, nitrate => ammonia (module M00531, complete in this genome):
Step 1: Nitrate <=> Nitrite. Nitrite + Acceptor + H2O <=> Nitrate + Reduced acceptor (R00798, EC 1.7.99.-). Catalysed by nitrate reductase / nitrite oxidoreductase, alpha subunit: VO64_5427; nitrate reductase / nitrite oxidoreductase, beta subunit: VO64_5428; assimilatory nitrate reductase catalytic subunit: VO64_4929; nitrate reductase gamma subunit: VO64_5430.
Step 2: Nitrite <=> Ammonia. Ammonia + 3 NAD+ + 2 H2O <=> Nitrite + 3 NADH + 3 H+ (R00787, EC 1.7.1.4). Catalysed by nitrite reductase [NAD(P)H] small subunit: VO64_4930; nitrite reductase [NAD(P)H] large subunit: VO64_4931. Alternatively: Ammonia + 3 NADP+ + 2 H2O <=> Nitrite + 3 NADPH + 3 H+ (R00789, EC 1.7.1.4). Catalysed by nitrite reductase [NAD(P)H] small subunit: VO64_4930; nitrite reductase [NAD(P)H] large subunit: VO64_4931.

Anthranilate degradation, anthranilate => catechol (module M00637, complete in this genome):
Step 1: Anthranilate <=> Catechol. Anthranilate + Oxygen + NADH + H+ <=> Catechol + Ammonia + CO2 + NAD+ (R00823, EC 1.14.12.1). Catalysed by anthranilate 1,2-dioxygenase (deaminating, decarboxylating) large subunit: VO64_2036; anthranilate 1,2-dioxygenase (deaminating, decarboxylating) small subunit: VO64_2037; anthranilate 1,2-dioxygenase reductase component: VO64_2038. Alternatively: Anthranilate + Oxygen + NADPH + H+ <=> Catechol + Ammonia + CO2 + NADP+ (R00825, EC 1.14.12.1). Catalysed by anthranilate 1,2-dioxygenase (deaminating, decarboxylating) large subunit: VO64_2036; anthranilate 1,2-dioxygenase (deaminating, decarboxylating) small subunit: VO64_2037; anthranilate 1,2-dioxygenase reductase component: VO64_2038.

Reductive pentose phosphate cycle (Calvin cycle) (module M00165, partly present):
Step 1: CO2 + D-Ribulose 1,5-bisphosphate <=> 3-Phospho-D-glycerate. Reaction R00024. No gene is listed for this step.
Step 2: 3-Phospho-D-glycerate <=> 3-Phospho-D-glyceroyl phosphate. ATP + 3-Phospho-D-glycerate <=> ADP + 3-Phospho-D-glyceroyl phosphate (R01512, EC 2.7.2.3). Catalysed by phosphoglycerate kinase: VO64_2590.
Step 3: 3-Phospho-D-glyceroyl phosphate <=> D-Glyceraldehyde 3-phosphate. D-Glyceraldehyde 3-phosphate + Orthophosphate + NAD+ <=> 3-Phospho-D-glyceroyl phosphate + NADH + H+ (R01061, EC 1.2.1.12). Catalysed by glyceraldehyde 3-phosphate dehydrogenase (phosphorylating): VO64_1840, VO64_4709.
Step 4: D-Glyceraldehyde 3-phosphate <=> Glycerone phosphate (R01015, EC 5.3.1.1). Catalysed by triosephosphate isomerase (TIM): VO64_2100.
Step 5: D-Glyceraldehyde 3-phosphate + Glycerone phosphate <=> D-Fructose 1,6-bisphosphate. D-Fructose 1,6-bisphosphate <=> Glycerone phosphate + D-Glyceraldehyde 3-phosphate (R01068, EC 4.1.2.13). Catalysed by fructose-bisphosphate aldolase, class II: VO64_2586.
Step 6: D-Fructose 1,6-bisphosphate <=> D-Fructose 6-phosphate. D-Fructose 1,6-bisphosphate + H2O <=> D-Fructose 6-phosphate + Orthophosphate (R00762, EC 3.1.3.11). Catalysed by fructose-1,6-bisphosphatase I: VO64_3431.
Step 7: D-Fructose 6-phosphate + D-Glyceraldehyde 3-phosphate <=> D-Erythrose 4-phosphate + D-Xylulose 5-phosphate. Reaction R01067 (VO64_0752, VO64_2592), as in step 8 of module M00004.
Step 8: D-Erythrose 4-phosphate + Glycerone phosphate <=> Sedoheptulose 1,7-bisphosphate. Sedoheptulose 1,7-bisphosphate <=> Glycerone phosphate + D-Erythrose 4-phosphate (R01829, EC 4.1.2.13). Catalysed by fructose-bisphosphate aldolase, class II: VO64_2586.
Step 9: From the product of step 7: D-Erythrose 4-phosphate + D-Fructose 6-phosphate <=> Sedoheptulose 7-phosphate + D-Glyceraldehyde 3-phosphate. Reaction R08575 (VO64_4727), as in step 7 of module M00004.
Step 10: From the product of step 8: Sedoheptulose 1,7-bisphosphate <=> Sedoheptulose 7-phosphate. Reaction R01845. No gene is listed for this step.
Step 11: Sedoheptulose 7-phosphate + D-Glyceraldehyde 3-phosphate <=> D-Ribose 5-phosphate + D-Xylulose 5-phosphate. Reaction R01641 (VO64_0752, VO64_2592), as in step 6 of module M00004.
Step 12: D-Ribose 5-phosphate <=> D-Ribulose 5-phosphate. Reaction R01056 (VO64_2710, VO64_0735), as in step 5 of module M00004.
Step 13: From the product of step 11: D-Xylulose 5-phosphate <=> D-Ribulose 5-phosphate. Reaction R01529 (VO64_2456), as in step 4 of module M00004.
Step 14: D-Ribulose 5-phosphate <=> D-Ribulose 1,5-bisphosphate. Reaction R01523. No gene is listed for this step.

Reductive citrate cycle (Arnon-Buchanan cycle) (module M00173, partly present):
Step 1: Acetyl-CoA <=> Pyruvate. Reaction R01196 or R10866. No gene is listed for this step.
Step 2: Pyruvate <=> Phosphoenolpyruvate. ATP + Pyruvate + H2O <=> AMP + Phosphoenolpyruvate + Orthophosphate (R00199, EC 2.7.9.2). Catalysed by pyruvate, water dikinase: VO64_4920.
Step 3: Phosphoenolpyruvate <=> Oxaloacetate. Orthophosphate + Oxaloacetate <=> H2O + Phosphoenolpyruvate + CO2 (R00345, EC 4.1.1.31). Catalysed by phosphoenolpyruvate carboxylase: VO64_4328, VO64_4398.
- Alternative to steps 2-3: Pyruvate <=> Oxaloacetate. ATP + Pyruvate + HCO3- <=> ADP + Orthophosphate + Oxaloacetate (R00344, EC 6.4.1.1). Catalysed by pyruvate carboxylase subunit A: VO64_2973; pyruvate carboxylase subunit B: VO64_2972.
Step 4: Oxaloacetate <=> (S)-Malate. Reaction R00342. No gene is listed for this step.
Step 5: (S)-Malate <=> Fumarate. Reaction R01082 (VO64_1828, VO64_3956, VO64_5225), as in step 7 of module M00982.
Step 6: Fumarate <=> Succinate. Reaction R02164 (VO64_1469, VO64_1468, VO64_1471, VO64_1470), as in step 6 of module M00982.
Step 7: Succinate <=> Succinyl-CoA. ATP + Succinate + CoA <=> ADP + Orthophosphate + Succinyl-CoA (R00405, EC 6.2.1.5). Catalysed by succinyl-CoA synthetase alpha subunit: VO64_1463; succinyl-CoA synthetase beta subunit: VO64_1464.
Step 8: Succinyl-CoA <=> 2-Oxoglutarate. Reaction R01197. No gene is listed for this step.
Step 9: 2-Oxoglutarate <=> Isocitrate. Isocitrate + NADP+ <=> 2-Oxoglutarate + CO2 + NADPH + H+ (R00267, EC 1.1.1.42). Catalysed by isocitrate dehydrogenase: VO64_0898, VO64_0899.
Step 10: Isocitrate <=> cis-Aconitate. Isocitrate <=> cis-Aconitate + H2O (R01900, EC 4.2.1.3). Catalysed by aconitate hydratase 2 / 2-methylisocitrate dehydratase: VO64_0600; aconitate hydratase A / 2-methylisocitrate dehydratase: VO64_4683.
Step 11: cis-Aconitate <=> Citrate. Citrate <=> cis-Aconitate + H2O (R01325, EC 4.2.1.3). Catalysed by aconitate hydratase 2 / 2-methylisocitrate dehydratase: VO64_0600; aconitate hydratase A / 2-methylisocitrate dehydratase: VO64_4683.
Step 12: Citrate <=> (3S)-Citryl-CoA. Reaction R01322. No gene is listed for this step.
Step 13: (3S)-Citryl-CoA <=> Oxaloacetate + Acetyl-CoA. Reaction R00354. No gene is listed for this step.

Lysine degradation, bacteria, L-lysine => D-lysine => succinate (module M00960, partly present):
Step 1: L-Lysine <=> D-Lysine (R00460, EC 5.1.1.10). Catalysed by amino-acid racemase: VO64_0376.
Step 2: D-Lysine <=> 6-Amino-2-oxohexanoate. Reaction R13034. No gene is listed for this step.
Step 3: 6-Amino-2-oxohexanoate => Delta1-Piperideine-2-carboxylate. 6-Amino-2-oxohexanoate <=> Delta1-Piperideine-2-carboxylate + H2O (R04175). Non-enzymatic.
Step 4: Delta1-Piperideine-2-carboxylate <=> L-Pipecolate. L-Pipecolate + NADP+ <=> Delta1-Piperideine-2-carboxylate + NADPH + H+ (R02203, EC 1.5.1.21). Catalysed by delta1-piperideine-2-carboxylate reductase: VO64_5794.
Step 5: L-Pipecolate <=> (S)-2,3,4,5-Tetrahydropyridine-2-carboxylate. (S)-2,3,4,5-Tetrahydropyridine-2-carboxylate <=> L-Pipecolate (R08414). Catalysed by L-pipecolate oxidase: VO64_3628.
Step 6: (S)-2,3,4,5-Tetrahydropyridine-2-carboxylate => L-2-Aminoadipate 6-semialdehyde. Reaction R02317. No gene is listed for this step.
Step 7: L-2-Aminoadipate 6-semialdehyde <=> L-2-Aminoadipate (R13037). Catalysed by L-aminoadipate-semialdehyde dehydrogenase: VO64_3627.
Step 8: L-2-Aminoadipate <=> 2-Oxoadipate. L-2-Aminoadipate + 2-Oxoglutarate <=> 2-Oxoadipate + L-Glutamate (R01939, EC 2.6.1.39). Catalysed by 2-aminoadipate transaminase: VO64_1970.
Step 9: 2-Oxoadipate <=> (R)-2-Hydroxyglutarate. 2-Oxoadipate + Oxygen <=> (R)-2-Hydroxyglutarate + CO2 (R13011, EC 1.13.11.93). Catalysed by 2-oxoadipate dioxygenase/decarboxylase: VO64_0750.
Step 10: (R)-2-Hydroxyglutarate <=> 2-Oxoglutarate. Reaction R13036. No gene is listed for this step.
Step 11: 2-Oxoglutarate <=> Succinate. Reaction R12216. No gene is listed for this step.

Formaldehyde assimilation, serine pathway (module M00346, partly present):
Step 1: Glycine <=> L-Serine. 5,10-Methylenetetrahydrofolate + Glycine + H2O <=> Tetrahydrofolate + L-Serine (R00945, EC 2.1.2.1). Catalysed by glycine hydroxymethyltransferase: VO64_2170, VO64_2534.
Step 2: L-Serine <=> Hydroxypyruvate. Reaction R00588. No gene is listed for this step.
Step 3: Hydroxypyruvate <=> D-Glycerate. D-Glycerate + NAD+ <=> Hydroxypyruvate + NADH + H+ (R01388, EC 1.1.1.29, 1.1.1.81). Catalysed by glycerate dehydrogenase: VO64_3999; glyoxylate/hydroxypyruvate/2-ketogluconate reductase: VO64_4044.
Step 4: D-Glycerate <=> 2-Phospho-D-glycerate. D-Glycerate + ATP <=> 2-Phospho-D-glycerate + ADP (R08572, EC 2.7.1.165). Catalysed by glycerate 2-kinase: VO64_0379; glycerate 2-kinase: VO64_1489.
Step 5: 2-Phospho-D-glycerate <=> Phosphoenolpyruvate. 2-Phospho-D-glycerate <=> Phosphoenolpyruvate + H2O (R00658, EC 4.2.1.11). Catalysed by enolase 1/2/3: VO64_4450.
Step 6: Phosphoenolpyruvate <=> Oxaloacetate. Reaction R00345 (VO64_4328, VO64_4398), as in step 3 of module M00173.
Step 7: Oxaloacetate <=> (S)-Malate. Reaction R00342. No gene is listed for this step.
Step 8: (S)-Malate <=> L-Malyl-CoA. Reaction R01256. No gene is listed for this step.
Step 9: L-Malyl-CoA <=> Glyoxylate. Reaction R00473. No gene is listed for this step.
Step 10: Glyoxylate <=> Glycine. Reaction R00588. No gene is listed for this step.

Ectoine biosynthesis, aspartate => ectoine (module M00033, partly present):
Step 1: L-Aspartate <=> 4-Phospho-L-aspartate. ATP + L-Aspartate <=> ADP + 4-Phospho-L-aspartate (R00480, EC 2.7.2.4). Catalysed by aspartate kinase: VO64_1597.
Step 2: 4-Phospho-L-aspartate <=> L-Aspartate 4-semialdehyde. L-Aspartate 4-semialdehyde + Orthophosphate + NADP+ <=> 4-Phospho-L-aspartate + NADPH + H+ (R02291, EC 1.2.1.11). Catalysed by aspartate-semialdehyde dehydrogenase: VO64_1270.
Step 3: L-Aspartate 4-semialdehyde <=> L-2,4-Diaminobutanoate. L-Glutamate + L-Aspartate 4-semialdehyde <=> 2-Oxoglutarate + L-2,4-Diaminobutanoate (R06977, EC 2.6.1.76). Catalysed by diaminobutyrate-2-oxoglutarate transaminase: VO64_3218, VO64_5156.
Step 4: L-2,4-Diaminobutanoate <=> N(gamma)-Acetyldiaminobutyrate. Reaction R06978. No gene is listed for this step.
Step 5: N(gamma)-Acetyldiaminobutyrate <=> Ectoine. Reaction R06979. No gene is listed for this step.

Further reactions:
- Acetyl-CoA <=> Malonyl-CoA. ATP + Acetyl-CoA + HCO3- <=> ADP + Orthophosphate + Malonyl-CoA (R00742, EC 6.4.1.2). Catalysed by acetyl-CoA carboxylase, biotin carboxylase subunit: VO64_3692; acetyl-CoA carboxylase carboxyl transferase subunit alpha: VO64_4445; acetyl-CoA carboxylase carboxyl transferase subunit beta: VO64_1265; acetyl-CoA carboxylase biotin carboxyl carrier protein: VO64_3693.
- 3-Hydroxypropionyl-CoA <=> Propenoyl-CoA. 3-Hydroxypropionyl-CoA <=> Propenoyl-CoA + H2O (R03045, EC 4.2.1.17). Catalysed by enoyl-CoA hydratase: VO64_0263; 3-hydroxyacyl-CoA dehydrogenase / enoyl-CoA hydratase / 3-hydroxybutyryl-CoA epimerase: VO64_1506; 3-hydroxyacyl-CoA dehydrogenase / enoyl-CoA hydratase / 3-hydroxybutyryl-CoA epimerase / enoyl-CoA isomerase: VO64_4695.
- 2-Hydroxymuconate <=> gamma-Oxalocrotonate (R03966, EC 5.3.2.6). Catalysed by 4-oxalocrotonate tautomerase: VO64_5283.
- 2-Hydroxy-5-methyl-cis,cis-muconate <=> 2-Oxo-5-methyl-cis-muconate (R05389, EC 5.3.2.6). Catalysed by 4-oxalocrotonate tautomerase: VO64_5283.
- (R)-3-Hydroxybutanoyl-CoA <=> Crotonoyl-CoA. (R)-3-Hydroxybutanoyl-CoA <=> Crotonoyl-CoA + H2O (R03027, EC 4.2.1.55). Catalysed by 3-hydroxybutyryl-CoA dehydratase: VO64_1687.
- Oxaloacetate + Acetyl-CoA <=> Citrate. Citrate + CoA <=> Acetyl-CoA + H2O + Oxaloacetate (R00351, EC 2.3.3.1, 2.3.3.5). Catalysed by citrate synthase: VO64_1472; 2-methylcitrate synthase: VO64_4908.
- Isocitrate <=> Oxalosuccinate. Isocitrate + NADP+ <=> Oxalosuccinate + NADPH + H+ (R01899, EC 1.1.1.42). Catalysed by isocitrate dehydrogenase: VO64_0898, VO64_0899.
- Oxalosuccinate <=> 2-Oxoglutarate. Oxalosuccinate <=> 2-Oxoglutarate + CO2 (R00268, EC 1.1.1.42). Catalysed by isocitrate dehydrogenase: VO64_0898, VO64_0899.
- 2-Oxoglutarate <=> L-Glutamate. L-Glutamate + NADP+ + H2O <=> 2-Oxoglutarate + Ammonia + NADPH + H+ (R00248, EC 1.4.1.13, 1.4.1.4). Catalysed by glutamate dehydrogenase (NADP+): VO64_2167; glutamate synthase (NADPH) large chain: VO64_3492; glutamate synthase (NADPH) small chain: VO64_3493.
- trans-Cinnamate <=> cis-3-(3-Carboxyethenyl)-3,5-cyclohexadiene-1,2-diol. trans-Cinnamate + Oxygen + NADH + H+ <=> cis-3-(3-Carboxyethenyl)-3,5-cyclohexadiene-1,2-diol + NAD+ (R06783, EC 1.14.12.19). Catalysed by 3-phenylpropionate/trans-cinnamate dioxygenase ferredoxin reductase component: VO64_5562; 3-phenylpropionate/trans-cinnamate dioxygenase ferredoxin component: VO64_5561.
- 5-Carboxy-2-pentenoyl-CoA <=> (3S)-3-Hydroxyadipyl-CoA. 5-Carboxy-2-pentenoyl-CoA + H2O <=> (3S)-3-Hydroxyadipyl-CoA (R06942, EC 4.2.1.17). Catalysed by enoyl-CoA hydratase: VO64_0263; 3-hydroxyacyl-CoA dehydrogenase / enoyl-CoA hydratase / 3-hydroxybutyryl-CoA epimerase: VO64_1506; 3-hydroxyacyl-CoA dehydrogenase / enoyl-CoA hydratase / 3-hydroxybutyryl-CoA epimerase / enoyl-CoA isomerase: VO64_4695.
- (3S)-3-Hydroxyadipyl-CoA <=> 3-Oxoadipyl-CoA. (3S)-3-Hydroxyadipyl-CoA + NAD+ <=> 3-Oxoadipyl-CoA + NADH + H+ (R06941, EC 1.1.1.35). Catalysed by 3-hydroxyacyl-CoA dehydrogenase / enoyl-CoA hydratase / 3-hydroxybutyryl-CoA epimerase: VO64_1506; 3-hydroxyacyl-CoA dehydrogenase / enoyl-CoA hydratase / 3-hydroxybutyryl-CoA epimerase / enoyl-CoA isomerase: VO64_4695.
- 3-Oxoadipyl-CoA <=> Succinyl-CoA. Succinyl-CoA + Acetyl-CoA <=> CoA + 3-Oxoadipyl-CoA (R00829, EC 2.3.1.16, 2.3.1.174). Catalysed by acetyl-CoA acyltransferase: VO64_4696, VO64_5223; 3-oxoadipyl-CoA thiolase: VO64_4523.
- Acetyl phosphate <=> Acetyl-CoA. Acetyl-CoA + Orthophosphate <=> CoA + Acetyl phosphate (R00230, EC 2.3.1.8). Catalysed by phosphate acetyltransferase: VO64_3844.
- Acetate <=> Acetyl-CoA. ATP + Acetate + CoA <=> AMP + Diphosphate + Acetyl-CoA (R00235, EC 6.2.1.1). Catalysed by acetyl-CoA synthetase: VO64_0259, VO64_1616, VO64_2087.
- 10-Formyltetrahydrofolate <=> 5,10-Methenyltetrahydrofolate. 5,10-Methenyltetrahydrofolate + H2O <=> 10-Formyltetrahydrofolate + H+ (R01655, EC 3.5.4.9). Catalysed by methylenetetrahydrofolate dehydrogenase (NADP+) / methenyltetrahydrofolate cyclohydrolase: VO64_1010.
- 5,10-Methenyltetrahydrofolate <=> 5,10-Methylenetetrahydrofolate. 5,10-Methylenetetrahydrofolate + NADP+ <=> 5,10-Methenyltetrahydrofolate + NADPH (R01220, EC 1.5.1.5). Catalysed by methylenetetrahydrofolate dehydrogenase (NADP+) / methenyltetrahydrofolate cyclohydrolase: VO64_1010.
- 5,10-Methylenetetrahydrofolate <=> 5-Methyltetrahydrofolate. 5-Methyltetrahydrofolate + NAD+ <=> 5,10-Methylenetetrahydrofolate + NADH + H+ (R07168, EC 1.5.1.54). Catalysed by methylenetetrahydrofolate reductase (NADH): VO64_2605.
- D-Galactonate <=> 2-Dehydro-3-deoxy-D-galactonate. D-Galactonate <=> 2-Dehydro-3-deoxy-D-galactonate + H2O (R03033, EC 4.2.1.6). Catalysed by galactonate dehydratase: VO64_3078.
- 2-Dehydro-3-deoxy-D-gluconate <=> 2-Dehydro-3-deoxy-6-phospho-D-gluconate. ATP + 2-Dehydro-3-deoxy-D-gluconate <=> ADP + 2-Dehydro-3-deoxy-6-phospho-D-gluconate (R01541, EC 2.7.1.45). Catalysed by 2-dehydro-3-deoxygluconokinase: VO64_0725.
- 3-Oxopropanoate <=> Acetyl-CoA. 3-Oxopropanoate + CoA + NAD+ <=> Acetyl-CoA + CO2 + NADH + H+ (R00705, EC 1.2.1.18, 1.2.1.27). Catalysed by malonate-semialdehyde dehydrogenase (acetylating) / methylmalonate-semialdehyde dehydrogenase: VO64_2044, VO64_3751, VO64_5498.
- 3-Oxopropanoate <=> Acetyl-CoA. 3-Oxopropanoate + CoA + NADP+ <=> Acetyl-CoA + CO2 + NADPH + H+ (R00706, EC 1.2.1.18). Catalysed by malonate-semialdehyde dehydrogenase (acetylating) / methylmalonate-semialdehyde dehydrogenase: VO64_2044, VO64_3751, VO64_5498.
- Oxaloacetate <=> Phosphoenolpyruvate. ATP + Oxaloacetate <=> ADP + Phosphoenolpyruvate + CO2 (R00341, EC 4.1.1.49). Catalysed by phosphoenolpyruvate carboxykinase (ATP): VO64_3320.
- (S)-Malate <=> Pyruvate + CO2. (S)-Malate + NADP+ <=> Pyruvate + CO2 + NADPH + H+ (R00216, EC 1.1.1.40). Catalysed by malate dehydrogenase (oxaloacetate-decarboxylating)(NADP+): VO64_3482.
- 3-(Methylthio)propanoyl-CoA <=> 3-(Methylthio)acryloyl-CoA. 3-(Methylthio)propanoyl-CoA + Acceptor <=> 3-(Methylthio)acryloyl-CoA + Reduced acceptor (R11130, EC 1.3.99.41). Catalysed by 3-(methylsulfanyl)propanoyl-CoA dehydrogenase: VO64_2493, VO64_2494, VO64_2496.
- Nitrate <=> Nitrite. Nitrate + Hydroquinone <=> Nitrite + Quinone + H2O (R09497, EC 1.7.5.1). Catalysed by nitrate reductase / nitrite oxidoreductase, alpha subunit: VO64_5427; nitrate reductase / nitrite oxidoreductase, beta subunit: VO64_5428; nitrate reductase gamma subunit: VO64_5430.
- Acetaldehyde <=> Acetate. Acetaldehyde + NAD+ + H2O <=> Acetate + NADH + H+ (R00710, EC 1.2.1.3). Catalysed by aldehyde dehydrogenase (NAD+): VO64_0317, VO64_1158.
- Acetaldehyde <=> Acetate. Acetaldehyde + NADP+ + H2O <=> Acetate + NADPH + H+ (R00711, EC 1.2.1.-). Catalysed by aldehyde dehydrogenase: VO64_2313.
- Glycolate <=> Glyoxylate. Glycolate + NADP+ <=> Glyoxylate + NADPH + H+ (R00465, EC 1.1.1.79). Catalysed by glyoxylate/hydroxypyruvate/2-ketogluconate reductase: VO64_4044.
- Glycolate <=> Glyoxylate. Glycolate + NAD+ <=> Glyoxylate + NADH + H+ (R00717, EC 1.1.1.29). Catalysed by glycerate dehydrogenase: VO64_3999.
- Succinate <=> Succinyl-CoA. Succinyl-CoA + Acetate <=> Acetyl-CoA + Succinate (R10343, EC 2.8.3.18). Catalysed by succinyl-CoA:acetate CoA-transferase: VO64_3158.
- Fumarate + Acetoacetate <=> 4-Fumarylacetoacetate. Acetoacetate + Fumarate <=> 4-Fumarylacetoacetate + H2O (R01364, EC 3.7.1.2). Catalysed by fumarylacetoacetase: VO64_4105.
- (S)-Malate <=> Glyoxylate. (S)-Malate + CoA <=> Acetyl-CoA + H2O + Glyoxylate (R00472, EC 2.3.3.9). Catalysed by malate synthase: VO64_2510.
- Pyruvate <=> Phosphoenolpyruvate. ATP + Pyruvate <=> ADP + Phosphoenolpyruvate (R00200, EC 2.7.1.40). Catalysed by pyruvate kinase: VO64_1490, VO64_1825.
- Phosphonoacetaldehyde <=> Acetaldehyde. Phosphonoacetaldehyde + H2O <=> Acetaldehyde + Orthophosphate (R00747, EC 3.11.1.1). Catalysed by phosphonoacetaldehyde hydrolase: VO64_0990.
- Pyruvate <=> Acetyl-CoA. Pyruvate + CoA + NAD+ <=> Acetyl-CoA + CO2 + NADH + H+ (R00209, EC 1.2.1.104). Catalysed by pyruvate dehydrogenase E1 component: VO64_0999, VO64_3540; dihydrolipoyl dehydrogenase: VO64_1048, VO64_1465; pyruvate dehydrogenase E2 component (dihydrolipoyllysine-residue acetyltransferase): VO64_0801, VO64_3539.
- Pyruvate + Succinate semialdehyde <=> 2,4-Dihydroxyhept-2-enedioate. Succinate semialdehyde + Pyruvate <=> 2,4-Dihydroxyhept-2-enedioate (R01647, EC 4.1.2.52). Catalysed by 4-hydroxy-2-oxoheptanedioate aldolase: VO64_1102.
- Succinate semialdehyde <=> Succinate. Succinate semialdehyde + NAD+ + H2O <=> Succinate + NADH + H+ (R00713, EC 1.2.1.16, 1.2.1.24). Catalysed by succinate-semialdehyde dehydrogenase / glutarate-semialdehyde dehydrogenase: VO64_3241; succinate-semialdehyde dehydrogenase: VO64_1287.
- Succinate semialdehyde <=> Succinate. Succinate semialdehyde + NADP+ + H2O <=> Succinate + NADPH + H+ (R00714, EC 1.2.1.16, 1.2.1.79). Catalysed by succinate-semialdehyde dehydrogenase / glutarate-semialdehyde dehydrogenase: VO64_3241; succinate-semialdehyde dehydrogenase: VO64_1287.
- 4-Methylcatechol <=> 3-Methyl-cis,cis-hexadienedioate. 4-Methylcatechol + Oxygen <=> 3-Methyl-cis,cis-hexadienedioate (R05299, EC 1.13.11.1). Catalysed by catechol 1,2-dioxygenase: VO64_2030.
- 3-Methyl-cis,cis-hexadienedioate <=> 3-Methylmuconolactone (R09229, EC 5.5.1.1). Catalysed by muconate cycloisomerase: VO64_2032.
- L-Glutamate <=> L-Glutamine. 2 L-Glutamate + NADP+ <=> L-Glutamine + 2-Oxoglutarate + NADPH + H+ (R00114, EC 1.4.1.13). Catalysed by glutamate synthase (NADPH) large chain: VO64_3492; glutamate synthase (NADPH) small chain: VO64_3493.
- L-Glutamate <=> 2-Oxoglutarate. L-Glutamate + NAD+ + H2O <=> 2-Oxoglutarate + Ammonia + NADH + H+ (R00243, EC 1.4.1.2). Catalysed by glutamate dehydrogenase: VO64_0615.
- 2-Oxoglutarate <=> Succinyl-CoA. 2-Oxoglutarate + CoA + NAD+ <=> Succinyl-CoA + CO2 + NADH + H+ (R08549, EC 1.2.1.105). Catalysed by 2-oxoglutarate dehydrogenase E1 component: VO64_1467; dihydrolipoyl dehydrogenase: VO64_1048, VO64_1465; 2-oxoglutarate dehydrogenase E2 component (dihydrolipoamide succinyltransferase): VO64_1466.
- 4-Aminobutanoate <=> Succinate semialdehyde. 4-Aminobutanoate + 2-Oxoglutarate <=> Succinate semialdehyde + L-Glutamate (R01648, EC 2.6.1.19). Catalysed by 4-aminobutyrate aminotransferase / (S)-3-amino-2-methylpropionate transaminase / 5-aminovalerate transaminase: VO64_4245; 5-aminovalerate/4-aminobutyrate aminotransferase: VO64_3242.
- L-Glutamate <=> L-Glutamyl-tRNA(Glu). tRNA(Glu) + L-Glutamate + ATP <=> L-Glutamyl-tRNA(Glu) + Diphosphate + AMP (R05578, EC 6.1.1.17). Catalysed by glutamyl-tRNA synthetase: VO64_1282.
- L-Glutamyl-tRNA(Glu) <=> (S)-4-Amino-5-oxopentanoate. L-Glutamyl-tRNA(Glu) + NADPH + H+ <=> (S)-4-Amino-5-oxopentanoate + tRNA(Glu) + NADP+ (R04109, EC 1.2.1.70). Catalysed by glutamyl-tRNA reductase: VO64_3816.
